Biosynthesis of secondary metabolites - Debaryomyces hansenii (part 2 of 3)
KEGG pathway dha01110
Organism: Debaryomyces hansenii (Eukaryotes > Fungi > Ascomycetes > Pichiomycetes)
Derived from the reference map by orthology, which does not show that the pathway is active here.

## Further reactions
* Obtusifoliol <=> 4alpha-Methyl-5alpha-ergosta-8,14,24(28)-trien-3beta-ol. Obtusifoliol + 3 [Reduced NADPH---hemoprotein reductase] + 3 Oxygen <=> 4alpha-Methyl-5alpha-ergosta-8,14,24(28)-trien-3beta-ol + Formate + 3 [Oxidized NADPH---hemoprotein reductase] + 4 H2O (R05731, EC 1.14.14.154). Catalysed by sterol 14alpha-demethylase: DEHA2E19272g.
* 4alpha-Methyl-5alpha-ergosta-8,14,24(28)-trien-3beta-ol <=> 4alpha-Methylfecosterol. 4alpha-Methyl-5alpha-ergosta-8,14,24(28)-trien-3beta-ol + NADPH + H+ <=> 4alpha-Methylfecosterol + NADP+ (R07483, EC 1.3.1.70). Catalysed by Delta14-sterol reductase: DEHA2C15752g.
* Delta7-Avenasterol <=> 5-Dehydroavenasterol. Delta7-Avenasterol + 2 Ferrocytochrome b5 + Oxygen + 2 H+ <=> 5-Dehydroavenasterol + 2 Ferricytochrome b5 + 2 H2O (R07486, EC 1.14.19.20). Catalysed by Delta7-sterol 5-desaturase: DEHA2F08866g.
* OPC8-CoA <=> trans-2-Enoyl-OPC8-CoA. OPC8-CoA + FAD <=> trans-2-Enoyl-OPC8-CoA + FADH2 (R07888, EC 1.3.3.6). Catalysed by acyl-CoA oxidase: DEHA2C01078g, DEHA2D17204g, DEHA2D17248g.
* 3-Oxo-OPC8-CoA <=> OPC6-CoA. OPC6-CoA + Acetyl-CoA <=> CoA + 3-Oxo-OPC8-CoA (R07891, EC 2.3.1.16). Catalysed by acetyl-CoA acyltransferase 1: DEHA2B16368g, DEHA2D18480g, DEHA2E18282g.
* OPC6-CoA <=> trans-2-Enoyl-OPC6-CoA. OPC6-CoA + FAD <=> trans-2-Enoyl-OPC6-CoA + FADH2 (R07892, EC 1.3.3.6). Catalysed by acyl-CoA oxidase: DEHA2C01078g, DEHA2D17204g, DEHA2D17248g.
* 3-Oxo-OPC6-CoA <=> OPC4-CoA. OPC4-CoA + Acetyl-CoA <=> CoA + 3-Oxo-OPC6-CoA (R07895, EC 2.3.1.16). Catalysed by acetyl-CoA acyltransferase 1: DEHA2B16368g, DEHA2D18480g, DEHA2E18282g.
* OPC4-CoA <=> trans-2-Enoyl-OPC4-CoA. OPC4-CoA + FAD <=> trans-2-Enoyl-OPC4-CoA + FADH2 (R07896, EC 1.3.3.6). Catalysed by acyl-CoA oxidase: DEHA2C01078g, DEHA2D17204g, DEHA2D17248g.
* 3-Oxo-OPC4-CoA <=> (+)-7-Isojasmonic acid CoA. (+)-7-Isojasmonic acid CoA + Acetyl-CoA <=> CoA + 3-Oxo-OPC4-CoA (R07899, EC 2.3.1.16). Catalysed by acetyl-CoA acyltransferase 1: DEHA2B16368g, DEHA2D18480g, DEHA2E18282g.
* trans-Anhydromevalonate 5-phosphate <=> Isopentenyl phosphate. trans-Anhydromevalonate 5-phosphate <=> Isopentenyl phosphate + CO2 (R12895, EC 4.1.1.126). Catalysed by flavin prenyltransferase: DEHA2G00704g.
* 4-Hydroxybenzoate + all-trans-Polyprenyl diphosphate <=> 4-Hydroxy-3-polyprenylbenzoate. all-trans-Polyprenyl diphosphate + 4-Hydroxybenzoate <=> 4-Hydroxy-3-polyprenylbenzoate + Diphosphate (R05000, EC 2.5.1.39). Catalysed by 4-hydroxybenzoate polyprenyltransferase: DEHA2A13794g.
* 4-Hydroxy-3-polyprenylbenzoate <=> 2-Polyprenylphenol. 2-Polyprenylphenol + CO2 <=> 4-Hydroxy-3-polyprenylbenzoate (R04985, EC 4.1.1.98). Catalysed by flavin prenyltransferase: DEHA2G00704g.
* 2-Methoxy-6-all-trans-polyprenyl-1,4-benzoquinol <=> 5-Methoxy-2-methyl-3-(all-trans-polyprenyl)benzene-1,4-diol. S-Adenosyl-L-methionine + 2-Methoxy-6-all-trans-polyprenyl-1,4-benzoquinol <=> S-Adenosyl-L-homocysteine + 5-Methoxy-2-methyl-3-(all-trans-polyprenyl)benzene-1,4-diol (R09737, EC 2.1.1.201). Catalysed by 2-methoxy-6-polyprenyl-1,4-benzoquinol methylase: DEHA2D11022g.
* 5-Methoxy-2-methyl-3-(all-trans-polyprenyl)benzene-1,4-diol <=> 3-Demethylubiquinol. 5-Methoxy-2-methyl-3-(all-trans-polyprenyl)benzene-1,4-diol + Reduced acceptor + Oxygen <=> 3-Demethylubiquinol + Acceptor + H2O (R12067, EC 1.14.99.60). Catalysed by 3-demethoxyubiquinol 3-hydroxylase: DEHA2E15114g.
* D-Fructose 6-phosphate <=> D-Mannose 6-phosphate. D-Mannose 6-phosphate <=> D-Fructose 6-phosphate (R00772, EC 5.3.1.8). Catalysed by mannose-6-phosphate isomerase: DEHA2B09350g.
* D-Mannose 6-phosphate <=> D-Mannose 1-phosphate (R01818, EC 5.4.2.8). Catalysed by phosphomannomutase: DEHA2C01518g.
* D-Mannose 1-phosphate <=> GDP-mannose. GTP + D-Mannose 1-phosphate <=> Diphosphate + GDP-mannose (R00885, EC 2.7.7.13). Catalysed by mannose-1-phosphate guanylyltransferase: DEHA2E15862g, DEHA2F01056g.
* Glycine <=> 5-Aminolevulinate. Succinyl-CoA + Glycine <=> 5-Aminolevulinate + CoA + CO2 (R00830, EC 2.3.1.37). Catalysed by 5-aminolevulinate synthase: DEHA2B05478g.
* L-Methionine <=> S-Adenosyl-L-methionine. Orthophosphate + Diphosphate + S-Adenosyl-L-methionine <=> ATP + L-Methionine + H2O (R00177, EC 2.5.1.6). Catalysed by S-adenosylmethionine synthetase: DEHA2E14212g.
* Phosphoenolpyruvate + D-Erythrose 4-phosphate <=> 2-Dehydro-3-deoxy-D-arabino-heptonate 7-phosphate. Phosphoenolpyruvate + D-Erythrose 4-phosphate + H2O <=> 2-Dehydro-3-deoxy-D-arabino-heptonate 7-phosphate + Orthophosphate (R01826, EC 2.5.1.54). Catalysed by 3-deoxy-7-phosphoheptulonate synthase: DEHA2A04774g, DEHA2D14894g, DEHA2G08822g.
* 3-Dehydroquinate <=> 3-Dehydroshikimate. 3-Dehydroquinate <=> 3-Dehydroshikimate + H2O (R03084, EC 4.2.1.10). Catalysed by 3-dehydroquinate dehydratase II: DEHA2F23584g.
* 5-O-(1-Carboxyvinyl)-3-phosphoshikimate <=> Chorismate. 5-O-(1-Carboxyvinyl)-3-phosphoshikimate <=> Chorismate + Orthophosphate (R01714, EC 4.2.3.5). Catalysed by chorismate synthase: DEHA2E03784g.
* Amylose <=> Starch (R02110, EC 2.4.1.18). Catalysed by 1,4-alpha-glucan branching enzyme: DEHA2B01672g.
* dTDP-glucose <=> dTDP-4-oxo-6-deoxy-D-glucose. dTDP-glucose <=> dTDP-4-oxo-6-deoxy-D-glucose + H2O (R06513, EC 4.2.1.46). Catalysed by dTDP-glucose 4,6-dehydratase: DEHA2C02398g.
* L-Arogenate <=> L-Phenylalanine. L-Arogenate <=> L-Phenylalanine + H2O + CO2 (R00691, EC 4.2.1.51). Catalysed by prephenate dehydratase: DEHA2F17688g.
* O-Acetyl-L-serine + Hydrogen sulfide <=> L-Cysteine. O-Acetyl-L-serine + Hydrogen sulfide <=> L-Cysteine + Acetate (R00897, EC 2.5.1.47). Catalysed by cysteine synthase: DEHA2B04004g, DEHA2F16236g; O-acetylhomoserine/O-acetylserine sulfhydrylase: DEHA2F06094g.
* trans,trans-Farnesyl diphosphate <=> ditrans,polycis-Polyprenyl diphosphate. trans,trans-Farnesyl diphosphate + n Isopentenyl diphosphate <=> ditrans,polycis-Polyprenyl diphosphate + n Diphosphate (R05556, EC 2.5.1.87). Catalysed by ditrans,polycis-polyprenyl diphosphate synthase: DEHA2D13794g, DEHA2G09812g; dehydrodolichyl diphosphate syntase complex subunit NUS1: DEHA2B14300g.
* trans,trans-Farnesyl diphosphate <=> all-trans-Hexaprenyl diphosphate. trans,trans-Farnesyl diphosphate + 3 Isopentenyl diphosphate <=> all-trans-Hexaprenyl diphosphate + 3 Diphosphate (R09245, EC 2.5.1.83). Catalysed by hexaprenyl diphosphate synthase: DEHA2B02640g.
* trans,trans-Farnesyl diphosphate <=> S-Farnesyl protein. trans,trans-Farnesyl diphosphate + Protein-cysteine <=> S-Farnesyl protein + Diphosphate (R09844, EC 2.5.1.58). Catalysed by protein farnesyltransferase subunit beta: DEHA2G16918g; protein farnesyltransferase/geranylgeranyltransferase type-1 subunit alpha: DEHA2F11022g.
* S-Farnesyl protein <=> Protein C-terminal S-farnesyl-L-cysteine. S-Farnesyl protein + H2O <=> Protein C-terminal S-farnesyl-L-cysteine + Peptide (R09845, EC 3.4.24.84). Catalysed by STE24 endopeptidase: DEHA2F06248g; intramembrane prenyl-peptidase: DEHA2F07260g.
* Protein C-terminal S-farnesyl-L-cysteine <=> Protein C-terminal S-farnesyl-L-cysteine methyl ester. S-Adenosyl-L-methionine + Protein C-terminal S-farnesyl-L-cysteine <=> S-Adenosyl-L-homocysteine + Protein C-terminal S-farnesyl-L-cysteine methyl ester (R04496, EC 2.1.1.100). Catalysed by protein-S-isoprenylcysteine O-methyltransferase: DEHA2G05368g, DEHA2G05390g.
* Lanosterol <=> 4,4-Dimethyl-5alpha-cholesta-8,14,24-trien-3beta-ol. Lanosterol + 6 Reduced ferredoxin + 6 H+ + 3 Oxygen <=> 4,4-Dimethyl-5alpha-cholesta-8,14,24-trien-3beta-ol + Formate + 6 Oxidized ferredoxin + 4 H2O (R12323, EC 1.14.15.36). Catalysed by sterol 14alpha-demethylase: DEHA2E19272g.
* Acyl-carrier protein + Malonyl-CoA <=> Malonyl-[acyl-carrier protein]. Malonyl-CoA + Acyl-carrier protein <=> CoA + Malonyl-[acyl-carrier protein] (R01626, EC 2.3.1.39). Catalysed by [acyl-carrier-protein] S-malonyltransferase: DEHA2G23672g.
* Acetyl-CoA <=> Malonyl-CoA. ATP + Acetyl-CoA + HCO3- <=> ADP + Orthophosphate + Malonyl-CoA (R00742, EC 6.4.1.2). Catalysed by acetyl-CoA carboxylase / biotin carboxylase 1: DEHA2B05764g.
* Acetaldehyde <=> Acetate. Acetaldehyde + NAD+ + H2O <=> Acetate + NADH + H+ (R00710, EC 1.2.1.3). Catalysed by aldehyde dehydrogenase (NAD+): DEHA2C01562g, DEHA2F00792g, DEHA2G03740g, DEHA2G09372g, DEHA2G22572g.
* Acetate <=> Acetyl-CoA. ATP + Acetate + CoA <=> AMP + Diphosphate + Acetyl-CoA (R00235, EC 6.2.1.1). Catalysed by acetyl-CoA synthetase: DEHA2D12606g, DEHA2E05676g.
* Propanoyl-CoA + Acetyl-CoA <=> 2-Methylacetoacetyl-CoA. Propanoyl-CoA + Acetyl-CoA <=> CoA + 2-Methylacetoacetyl-CoA (R00927, EC 2.3.1.16). Catalysed by acetyl-CoA acyltransferase 1: DEHA2B16368g, DEHA2D18480g, DEHA2E18282g.
* cis-beta-D-Glucosyl-2-hydroxycinnamate <=> cis-2-Hydroxycinnamate. cis-beta-D-Glucosyl-2-hydroxycinnamate + H2O <=> cis-2-Hydroxycinnamate + D-Glucose (R04998, EC 3.2.1.21). Catalysed by beta-glucosidase: DEHA2B07458g, DEHA2E02772g, DEHA2G06534g.
* Very-long-chain acyl-CoA + Malonyl-CoA <=> Very-long-chain 3-oxoacyl-CoA. Very-long-chain acyl-CoA + Malonyl-CoA <=> Very-long-chain 3-oxoacyl-CoA + CO2 + CoA (R10825, EC 2.3.1.199). Catalysed by fatty acid elongase 2: DEHA2G10054g; fatty acid elongase 3: DEHA2G05478g.
* Malonyl-CoA <=> Dodecanoyl-[acyl-carrier protein]. Malonyl-CoA + Acetyl-CoA <=> Dodecanoyl-[acyl-carrier protein] (R11671). Catalysed by 3-oxoacyl-[acyl-carrier protein] reductase: DEHA2E17358g; [acyl-carrier-protein] S-malonyltransferase: DEHA2G23672g.
* 4-Hydroxybenzoate + all-trans-Nonaprenyl diphosphate <=> 3-Nonaprenyl-4-hydroxybenzoate. all-trans-Nonaprenyl diphosphate + 4-Hydroxybenzoate <=> Diphosphate + 3-Nonaprenyl-4-hydroxybenzoate (R07273, EC 2.5.1.39). Catalysed by 4-hydroxybenzoate polyprenyltransferase: DEHA2A13794g.
* L-Aspartate <=> Oxaloacetate. L-Aspartate + 2-Oxoglutarate <=> Oxaloacetate + L-Glutamate (R00355, EC 2.6.1.1). Catalysed by aspartate aminotransferase, cytoplasmic: DEHA2B02288g, DEHA2B03014g, DEHA2E03630g; aspartate aminotransferase, mitochondrial: DEHA2C05236g.
* Oxaloacetate <=> Phosphoenolpyruvate. ATP + Oxaloacetate <=> ADP + Phosphoenolpyruvate + CO2 (R00341, EC 4.1.1.49). Catalysed by phosphoenolpyruvate carboxykinase (ATP): DEHA2E18568g.
* Pyruvate <=> Phosphoenolpyruvate. ATP + Pyruvate <=> ADP + Phosphoenolpyruvate (R00200, EC 2.7.1.40). Catalysed by pyruvate kinase: DEHA2D11044g.
* Pyruvate <=> Acetyl-CoA. Pyruvate + CoA + NAD+ <=> Acetyl-CoA + CO2 + NADH + H+ (R00209, EC 1.2.1.104). Catalysed by pyruvate dehydrogenase E1 component subunit alpha: DEHA2G12870g; pyruvate dehydrogenase E1 component subunit beta: DEHA2C09152g; dihydrolipoyl dehydrogenase: DEHA2C01342g; pyruvate dehydrogenase E2 component (dihydrolipoyllysine-residue acetyltransferase): DEHA2A05654g.
* 4-Coumarate <=> 4-Hydroxystyrene. 4-Coumarate <=> 4-Hydroxystyrene + CO2 (R02952, EC 4.1.1.102). Catalysed by flavin prenyltransferase: DEHA2G00704g.
* Dopamine <=> 3,4-Dihydroxyphenylacetaldehyde. Dopamine + H2O + Oxygen <=> 3,4-Dihydroxyphenylacetaldehyde + Ammonia + Hydrogen peroxide (R04300, EC 1.4.3.21). Catalysed by primary-amine oxidase: DEHA2E02640g, DEHA2G05698g.
* L-Tyrosine <=> 3-(4-Hydroxyphenyl)pyruvate. L-Tyrosine + 2-Oxoglutarate <=> 3-(4-Hydroxyphenyl)pyruvate + L-Glutamate (R00734, EC 2.6.1.1, 2.6.1.5, 2.6.1.57, 2.6.1.9). Catalysed by histidinol-phosphate aminotransferase: DEHA2F05742g; aromatic amino acid aminotransferase I / 2-aminoadipate transaminase: DEHA2A06886g; aspartate aminotransferase, cytoplasmic: DEHA2B02288g, DEHA2B03014g, DEHA2E03630g; aspartate aminotransferase, mitochondrial: DEHA2C05236g.
* Geranylgeranyl diphosphate <=> all-trans-Hexaprenyl diphosphate. Geranylgeranyl diphosphate + 2 Isopentenyl diphosphate <=> all-trans-Hexaprenyl diphosphate + 2 Diphosphate (R09246, EC 2.5.1.82). Catalysed by hexaprenyl diphosphate synthase: DEHA2B02640g.
* Dimethylallyl diphosphate <=> tRNA containing 6-isopentenyladenosine. Dimethylallyl diphosphate + tRNA adenine <=> Diphosphate + tRNA containing 6-isopentenyladenosine (R01122, EC 2.5.1.75). Catalysed by tRNA dimethylallyltransferase: DEHA2F10934g.
* Menaquinone <=> Menaquinol. Menaquinone + H+ + NADH <=> Menaquinol + NAD+ (R02964, EC 1.6.5.2). Catalysed by NAD(P)H dehydrogenase (quinone): DEHA2D02464g, DEHA2F16984g, DEHA2F17006g.
* Phylloquinol <=> Phylloquinone. Phylloquinone + NADH + H+ <=> Phylloquinol + NAD+ (R03816, EC 1.6.5.2). Catalysed by NAD(P)H dehydrogenase (quinone): DEHA2D02464g, DEHA2F16984g, DEHA2F17006g.
* L-Glutamate <=> 2-Oxoglutarate. 2 L-Glutamate + NAD+ <=> L-Glutamine + 2-Oxoglutarate + NADH + H+ (R00093, EC 1.4.1.14). Catalysed by glutamate synthase (NADH): DEHA2G15642g.
* 2-Oxoglutarate <=> (R)-2-Hydroxybutane-1,2,4-tricarboxylate. Acetyl-CoA + H2O + 2-Oxoglutarate <=> (R)-2-Hydroxybutane-1,2,4-tricarboxylate + CoA (R00271, EC 2.3.3.14). Catalysed by homocitrate synthase: DEHA2D13222g, DEHA2F08514g.
* (R)-2-Hydroxybutane-1,2,4-tricarboxylate <=> (Z)-But-1-ene-1,2,4-tricarboxylate. (R)-2-Hydroxybutane-1,2,4-tricarboxylate <=> (Z)-But-1-ene-1,2,4-tricarboxylate + H2O (R03444, EC 4.2.1.-). Catalysed by homoaconitase: DEHA2E21824g.
* 2-Oxoglutarate <=> Succinyl-CoA. 2-Oxoglutarate + CoA + NAD+ <=> Succinyl-CoA + CO2 + NADH + H+ (R08549, EC 1.2.1.105). Catalysed by 2-oxoglutarate dehydrogenase E1 component: DEHA2F17798g; dihydrolipoyl dehydrogenase: DEHA2C01342g; 2-oxoglutarate dehydrogenase E2 component (dihydrolipoamide succinyltransferase): DEHA2E03894g.
* L-Glutamate <=> L-Glutamyl 5-phosphate. ATP + L-Glutamate <=> ADP + L-Glutamyl 5-phosphate (R00239, EC 2.7.2.11). Catalysed by glutamate 5-kinase: DEHA2A13838g.
* L-Glutamate <=> N-Acetyl-L-glutamate. Acetyl-CoA + L-Glutamate <=> CoA + N-Acetyl-L-glutamate (R00259, EC 2.3.1.1). Catalysed by amino-acid N-acetyltransferase: DEHA2A04708g; glutamate N-acetyltransferase / amino-acid N-acetyltransferase: DEHA2F19382g.
* N-Acetyl-L-glutamate <=> N-Acetyl-L-glutamate 5-phosphate. ATP + N-Acetyl-L-glutamate <=> ADP + N-Acetyl-L-glutamate 5-phosphate (R02649, EC 2.7.2.8). Catalysed by N-acetyl-gamma-glutamyl-phosphate reductase / acetylglutamate kinase: DEHA2F10736g.
* Uroporphyrinogen I <=> Coproporphyrinogen I. Uroporphyrinogen I <=> Coproporphyrinogen I + 4 CO2 (R04972, EC 4.1.1.37). Catalysed by uroporphyrinogen decarboxylase: DEHA2F06402g.
* Coproporphyrinogen III <=> Coproporphyrin III. Coproporphyrinogen III + 3 Oxygen <=> Coproporphyrin III + 3 Hydrogen peroxide (R04178, EC 1.3.3.15). Catalysed by protoporphyrinogen/coproporphyrinogen III oxidase: DEHA2B10890g.
* Heme <=> Heme O. Heme + H2O + trans,trans-Farnesyl diphosphate <=> Heme O + Diphosphate (R07411, EC 2.5.1.141). Catalysed by heme o synthase: DEHA2F18634g.
* Heme O <=> Heme A. Heme O + H2O + 2 Acceptor <=> Heme A + 2 Reduced acceptor (R07412, EC 1.17.99.9). Catalysed by heme a synthase: DEHA2F15246g.
* 3-Phospho-D-glycerate <=> 3-Phospho-D-glyceroyl phosphate. ATP + 3-Phospho-D-glycerate <=> ADP + 3-Phospho-D-glyceroyl phosphate (R01512, EC 2.7.2.3). Catalysed by phosphoglycerate kinase: DEHA2F15202g.
* 3-Phospho-D-glycerate <=> 3-Phosphonooxypyruvate. 3-Phospho-D-glycerate + NAD+ <=> 3-Phosphonooxypyruvate + NADH + H+ (R01513, EC 1.1.1.95). Catalysed by D-3-phosphoglycerate dehydrogenase / 2-oxoglutarate reductase: DEHA2B11000g.
* L-Serine <=> Pyruvate. L-Serine <=> Pyruvate + Ammonia (R00220, EC 4.3.1.17, 4.3.1.19). Catalysed by threonine dehydratase: DEHA2F02244g; L-serine/L-threonine ammonia-lyase: DEHA2A02090g, DEHA2D01738g.
* L-Serine <=> O-Phospho-L-serine. O-Phospho-L-serine + H2O <=> L-Serine + Orthophosphate (R00582, EC 3.1.3.3). Catalysed by phosphoserine phosphatase: DEHA2G03850g.
* O-Phospho-L-serine <=> 3-Phosphonooxypyruvate. O-Phospho-L-serine + 2-Oxoglutarate <=> 3-Phosphonooxypyruvate + L-Glutamate (R04173, EC 2.6.1.52). Catalysed by phosphoserine aminotransferase: DEHA2F02200g.
* L-Serine <=> L-Cysteine. L-Serine + Hydrogen sulfide <=> L-Cysteine + H2O (R00891, EC 4.2.1.22). Catalysed by cystathionine beta-synthase: DEHA2C14586g.
* L-Serine <=> L-Cystathionine. L-Serine + L-Homocysteine <=> L-Cystathionine + H2O (R01290, EC 4.2.1.22). Catalysed by cystathionine beta-synthase: DEHA2C14586g.
* L-Cystathionine <=> L-Cysteine. L-Cystathionine + H2O <=> L-Cysteine + Ammonia + 2-Oxobutanoate (R01001, EC 4.4.1.1). Catalysed by cystathionine gamma-lyase: DEHA2C15686g.
* L-Cystathionine <=> L-Homocysteine. L-Cystathionine + H2O <=> L-Homocysteine + Ammonia + Pyruvate (R01286, EC 4.4.1.13). Catalysed by cysteine-S-conjugate beta-lyase: DEHA2A06798g.
* 2-Oxo-5-methylthiopentanoic acid <=> Homomethionine. 2-Oxo-5-methylthiopentanoic acid + L-Amino acid <=> Homomethionine + 2-Oxo acid (R08622, EC 2.6.1.-). Catalysed by branched-chain amino acid aminotransferase: DEHA2D06952g.
* L-Homocysteine <=> L-Methionine. 5-Methyltetrahydropteroyltri-L-glutamate + L-Homocysteine <=> Tetrahydropteroyltri-L-glutamate + L-Methionine (R04405, EC 2.1.1.14). Catalysed by 5-methyltetrahydropteroyltriglutamate--homocysteine methyltransferase: DEHA2A07414g.
* L-Homocysteine <=> L-Methionine. S-Methyl-L-methionine + L-Homocysteine <=> 2 L-Methionine (R11063, EC 2.1.1.10). Catalysed by homocysteine S-methyltransferase: DEHA2A00616g.
* 2-Phospho-D-glycerate <=> Phosphoenolpyruvate. 2-Phospho-D-glycerate <=> Phosphoenolpyruvate + H2O (R00658, EC 4.2.1.11). Catalysed by enolase 1/2/3: DEHA2D02112g, DEHA2G14058g.
* 2-Phospho-D-glycerate <=> 3-Phospho-D-glycerate (R01518, EC 5.4.2.11). Catalysed by 2,3-bisphosphoglycerate-dependent phosphoglycerate mutase: DEHA2D12760g, DEHA2E21054g.
* Ammonia <=> L-Glutamine. L-Glutamine + H2O <=> L-Glutamate + Ammonia (R00256, EC 6.3.5.5). Catalysed by carbamoyl-phosphate synthase large subunit: DEHA2C05412g; carbamoyl-phosphate synthase small subunit: DEHA2G02618g; carbamoyl-phosphate synthase / aspartate carbamoyltransferase: DEHA2A10384g.
* L-Proline <=> (S)-1-Pyrroline-5-carboxylate. L-Proline + NAD+ <=> (S)-1-Pyrroline-5-carboxylate + NADH + H+ (R01248, EC 1.5.1.2). Catalysed by pyrroline-5-carboxylate reductase: DEHA2F06182g.
* L-Proline <=> (S)-1-Pyrroline-5-carboxylate. L-Proline + NADP+ <=> (S)-1-Pyrroline-5-carboxylate + NADPH + H+ (R01251, EC 1.5.1.2). Catalysed by pyrroline-5-carboxylate reductase: DEHA2F06182g.
* L-Proline <=> (S)-1-Pyrroline-5-carboxylate. L-Proline + Quinone <=> (S)-1-Pyrroline-5-carboxylate + Hydroquinone (R01253, EC 1.5.5.2). Catalysed by proline dehydrogenase: DEHA2E17952g.
* ATP + Glycerol <=> ADP + sn-Glycerol 3-phosphate (R00847, EC 2.7.1.30). Catalysed by glycerol kinase: DEHA2G24310g.
* Links sn-Glycerol 3-phosphate and Glycerol. sn-Glycerol 3-phosphate + H2O <=> Glycerol + Orthophosphate (R00841, EC 3.1.3.21). Catalysed by glycerol-1-phosphatase: DEHA2E05148g, DEHA2E16346g.
* ATP + Glycerone <=> ADP + Glycerone phosphate (R01011, EC 2.7.1.29). Catalysed by triose/dihydroxyacetone kinase / FAD-AMP lyase (cyclizing): DEHA2A03542g, DEHA2A12342g, DEHA2B12892g, DEHA2F01034g.
* ADP <=> ATP. ATP + H2O <=> ADP + Orthophosphate (R00086, EC 3.6.1.5). Catalysed by Golgi apyrase: DEHA2A10098g, DEHA2D16764g.
* Links 1-Acylglycerol and Glycerol. 1-Acylglycerol + H2O <=> Glycerol + Fatty acid (R01351, EC 3.1.1.23). Catalysed by acylglycerol lipase: DEHA2C02794g; acylglycerol lipase: DEHA2C08096g.
* Links D-Glyceraldehyde and D-Glycerate. D-Glyceraldehyde + NAD+ + H2O <=> D-Glycerate + NADH + H+ (R01752, EC 1.2.1.3). Catalysed by aldehyde dehydrogenase (NAD+): DEHA2C01562g, DEHA2F00792g, DEHA2G03740g, DEHA2G09372g, DEHA2G22572g.
* Links Glycerol and Glycerone. Glycerol + NADP+ <=> Glycerone + NADPH + H+ (R01039, EC 1.1.1.156). Catalysed by glycerol 2-dehydrogenase (NADP+): DEHA2B16016g, DEHA2F02948g.
* Links Triacylglycerol and 1,2-Diacyl-sn-glycerol. Triacylglycerol + H2O <=> 1,2-Diacyl-sn-glycerol + Fatty acid (R02250, EC 3.1.1.3). Catalysed by triacylglycerol lipase: DEHA2E14718g; TAG lipase / steryl ester hydrolase / phospholipase A2 / LPA acyltransferase: DEHA2E05390g; TAG lipase / lysophosphatidylethanolamine acyltransferase: DEHA2G22132g; lipase ATG15: DEHA2F12364g.
* 1,2-Diacyl-sn-glycerol <=> Phosphatidate. Phosphatidate + H2O <=> 1,2-Diacyl-sn-glycerol + Orthophosphate (R02239, EC 3.1.3.4). Catalysed by phosphatidate phosphatase LPIN: DEHA2D04268g; diacylglycerol diphosphate phosphatase / phosphatidate phosphatase: DEHA2A08052g, DEHA2E13838g, DEHA2F15884g.
* CDP-diacylglycerol <=> Phosphatidylserine. CDP-diacylglycerol + L-Serine <=> CMP + Phosphatidylserine (R01800, EC 2.7.8.8). Catalysed by CDP-diacylglycerol---serine O-phosphatidyltransferase: DEHA2B15686g.
* Phosphatidylserine <=> Phosphatidylethanolamine. Phosphatidylserine <=> Phosphatidylethanolamine + CO2 (R02055, EC 4.1.1.65). Catalysed by phosphatidylserine decarboxylase: DEHA2D08910g, DEHA2G20218g.
* Phosphatidylethanolamine <=> Phosphatidate. Phosphatidylethanolamine + H2O <=> Ethanolamine + Phosphatidate (R02051, EC 3.1.4.4). Catalysed by phospholipase D1/2: DEHA2C02926g.
* Phosphatidate <=> CDP-diacylglycerol. CTP + Phosphatidate <=> Diphosphate + CDP-diacylglycerol (R01799, EC 2.7.7.41). Catalysed by phosphatidate cytidylyltransferase: DEHA2E22462g.
* Phosphatidylcholine <=> Phosphatidate. Phosphatidylcholine + H2O <=> Phosphatidate + Choline (R01310, EC 3.1.4.4). Catalysed by phospholipase D1/2: DEHA2C02926g.
* Phosphatidate <=> 1-Acyl-sn-glycerol 3-phosphate. Phosphatidate + CoA <=> 1-Acyl-sn-glycerol 3-phosphate + Acyl-CoA (R02241, EC 2.3.1.51). Catalysed by lysophosphatidate acyltransferase: DEHA2G01496g; lysophospholipid acyltransferase: DEHA2F23364g; TAG lipase / steryl ester hydrolase / phospholipase A2 / LPA acyltransferase: DEHA2E05390g; 1-acylglycerol-3-phosphate O-acyltransferase: DEHA2D16566g.
* Links 1,2-Diacyl-sn-glycerol and Triacylglycerol. Phospholipid + 1,2-Diacyl-sn-glycerol <=> Lysophospholipid + Triacylglycerol (R05333, EC 2.3.1.158). Catalysed by phospholipid:diacylglycerol acyltransferase: DEHA2D09922g.
* 1,2-Diacyl-sn-glycerol <=> Phosphatidate. CTP + 1,2-Diacyl-sn-glycerol <=> CDP + Phosphatidate (R09944, EC 2.7.1.174). Catalysed by diacylglycerol kinase (CTP): DEHA2D18436g, DEHA2D18502g.
* Phosphatidylcholine <=> (9Z,12Z,15Z)-Octadecatrienoic acid. Phosphatidylcholine + H2O <=> 1-Acyl-sn-glycero-3-phosphocholine + (9Z,12Z,15Z)-Octadecatrienoic acid (R07859, EC 3.1.1.4). Catalysed by TAG lipase / steryl ester hydrolase / phospholipase A2 / LPA acyltransferase: DEHA2E05390g.
* Phosphatidylethanolamine <=> Phosphatidyl-N-methylethanolamine. S-Adenosyl-L-methionine + Phosphatidylethanolamine <=> S-Adenosyl-L-homocysteine + Phosphatidyl-N-methylethanolamine (R02056, EC 2.1.1.17). Catalysed by phosphatidylethanolamine/phosphatidyl-N-methylethanolamine N-methyltransferase: DEHA2F17358g; phosphatidylethanolamine N-methyltransferase: DEHA2A12936g.
* Phosphatidyl-N-methylethanolamine <=> Phosphatidyl-N-dimethylethanolamine. S-Adenosyl-L-methionine + Phosphatidyl-N-methylethanolamine <=> S-Adenosyl-L-homocysteine + Phosphatidyl-N-dimethylethanolamine (R03424, EC 2.1.1.71). Catalysed by phosphatidylethanolamine/phosphatidyl-N-methylethanolamine N-methyltransferase: DEHA2F17358g.
* Phosphatidyl-N-dimethylethanolamine <=> Phosphatidylcholine. S-Adenosyl-L-methionine + Phosphatidyl-N-dimethylethanolamine <=> S-Adenosyl-L-homocysteine + Phosphatidylcholine (R01320, EC 2.1.1.71). Catalysed by phosphatidylethanolamine/phosphatidyl-N-methylethanolamine N-methyltransferase: DEHA2F17358g.
* Phosphatidylethanolamine <=> 1,2-Diacyl-sn-glycerol. CDP-ethanolamine + 1,2-Diacyl-sn-glycerol <=> CMP + Phosphatidylethanolamine (R02057, EC 2.7.8.1). Catalysed by ethanolaminephosphotransferase: DEHA2B06204g.
* ADP <=> ATP. ATP + NDP <=> ADP + Nucleoside triphosphate (R00331, EC 2.7.4.6). Catalysed by nucleoside-diphosphate kinase: DEHA2F12980g.
* L-Ornithine <=> L-Glutamate 5-semialdehyde. L-Ornithine + 2-Oxoglutarate <=> L-Glutamate 5-semialdehyde + L-Glutamate (R00667, EC 2.6.1.13). Catalysed by ornithine--oxo-acid transaminase: DEHA2F06006g.
* L-Glutamate 5-semialdehyde <=> L-Glutamyl 5-phosphate. L-Glutamate 5-semialdehyde + Orthophosphate + NADP+ <=> L-Glutamyl 5-phosphate + NADPH + H+ (R03313, EC 1.2.1.41). Catalysed by glutamate-5-semialdehyde dehydrogenase: DEHA2F02728g.
* N-Acetyl-L-glutamate 5-semialdehyde <=> N-Acetyl-L-glutamate 5-phosphate. N-Acetyl-L-glutamate 5-semialdehyde + Orthophosphate + NADP+ <=> N-Acetyl-L-glutamate 5-phosphate + NADPH + H+ (R03443, EC 1.2.1.38). Catalysed by N-acetyl-gamma-glutamyl-phosphate reductase / acetylglutamate kinase: DEHA2F10736g.
* L-Ornithine <=> Putrescine. L-Ornithine <=> Putrescine + CO2 (R00670, EC 4.1.1.17). Catalysed by ornithine decarboxylase: DEHA2D09614g.
* N-Methylputrescine <=> 1-Methylpyrrolinium. N-Methylputrescine + Oxygen + H+ <=> 1-Methylpyrrolinium + Hydrogen peroxide + Ammonia (R04027, EC 1.4.3.21). Catalysed by primary-amine oxidase: DEHA2E02640g, DEHA2G05698g.
* S-Adenosylmethioninamine + Putrescine <=> Spermidine. S-Adenosylmethioninamine + Putrescine <=> 5'-Methylthioadenosine + Spermidine (R01920, EC 2.5.1.16). Catalysed by spermidine synthase: DEHA2D10472g.
* sn-Glycerol 3-phosphate <=> Glycerone phosphate. sn-Glycerol 3-phosphate + NAD+ <=> Glycerone phosphate + NADH + H+ (R00842, EC 1.1.1.8). Catalysed by glycerol-3-phosphate dehydrogenase (NAD+): DEHA2E08140g, DEHA2F09372g.
* sn-Glycerol 3-phosphate <=> Glycerone phosphate. sn-Glycerol 3-phosphate + FAD <=> Glycerone phosphate + FADH2 (R00848, EC 1.1.5.3). Catalysed by glycerol-3-phosphate dehydrogenase: DEHA2E08624g.
* sn-Glycerol 3-phosphate <=> 1-Acyl-sn-glycerol 3-phosphate. sn-Glycerol 3-phosphate + Acyl-CoA <=> 1-Acyl-sn-glycerol 3-phosphate + CoA (R00851, EC 2.3.1.15). Catalysed by glycerol-3-phosphate O-acyltransferase / dihydroxyacetone phosphate acyltransferase: DEHA2A08624g, DEHA2E07040g.
* D-Ribulose 5-phosphate <=> D-Xylulose 5-phosphate (R01529, EC 5.1.3.1). Catalysed by ribulose-phosphate 3-epimerase: DEHA2F13618g.
* 4-Hydroxy-3-polyprenylbenzoate <=> 3,4-Dihydroxy-5-polyprenylbenzoate. 4-Hydroxy-3-polyprenylbenzoate + 2 Reduced [2Fe-2S] ferredoxin + Oxygen + 2 H+ <=> 3,4-Dihydroxy-5-polyprenylbenzoate + 2 Oxidized [2Fe-2S] ferredoxin + H2O (R08770, EC 1.14.15.45). Catalysed by 4-hydroxy-3-polyprenylbenzoate 5-hydroxylase / 2-methoxy-6-polyprenylphenol 4-hydroxylase: DEHA2E14740g.
